AGORA2 Bacillus cereus F837: Tryptophan metabolism
Organism: Bacillus cereus F837
21 reactions and 43 genes.

- 2 Acetyl-CoA <-> Acetoacetyl-CoA + CoA in the cytosol. Acetyl Coenzyme A C-Acetyltransferase (EC 2.3.1.9), encoded by BCF_RS26395 or (BCF_RS19615 or BCF_RS17645 or BCF_RS24775) or (BCF_RS19615 or WP_000552083.1 or WP_000047981.1 or BCF_RS24775 or WP_001077984.1 or WP_001206335.1 or BCF_RS17645).
- 2-aminomuconate(2-) + H2O + H+ + NADPH -> 2-oxoadipate(2-) + NADP+ + Ammonium in the cytosol. 2-Aminomuconate Reductase (EC 1.5.1.-), encoded by WP_000259550.1.
- chorismate + L-glutamine -> anthranilate + L-glutamate + H+ + Pyruvate in the cytosol. anthranilate synthase (EC 4.1.3.27), encoded by (BCF_RS06145 and BCF_RS06150) or BCF_RS11535.
- anthranilate + 5-Phospho-alpha-D-ribose 1-diphosphate -> Diphosphate + N-(5-Phospho-D-ribosyl)anthranilate in the cytosol. anthranilate phosphoribosyltransferase (EC 2.4.2.18), encoded by BCF_RS06155 or WP_001067346.1.
- N-(5-Phospho-D-ribosyl)anthranilate <-> 1-(2-Carboxyphenylamino)-1-deoxy-D-ribulose 5-phosphate in the cytosol. phosphoribosylanthranilate isomerase (EC 5.3.1.24), encoded by BCF_RS06165.
- 1-(2-Carboxyphenylamino)-1-deoxy-D-ribulose 5-phosphate + H+ -> C-(3-Indolyl)-glycerol 3-phosphate + CO2 + H2O in the cytosol. indole-3-glycerol-phosphate synthase (EC 4.1.1.48), encoded by BCF_RS06160.
- C-(3-Indolyl)-glycerol 3-phosphate + L-serine -> Glyceraldehyde 3-phosphate + H2O + L-tryptophan in the cytosol. tryptophan synthase (indoleglycerol phosphate) (EC 4.2.1.20), encoded by (BCF_RS06175 and BCF_RS06170) or BCF_RS21940.
- C-(3-Indolyl)-glycerol 3-phosphate <-> Glyceraldehyde 3-phosphate + Indole in the cytosol. (1S,2R)-1-C-(indol-3-yl)glycerol 3-phosphate (EC 4.2.1.20), encoded by (BCF_RS06170 and BCF_RS06175) or BCF_RS21940.
- Indole + L-serine -> H2O + L-tryptophan in the cytosol. tryptophan synthase (indole) (EC 4.2.1.122, 4.2.1.20), encoded by (BCF_RS06175 and BCF_RS06170) or BCF_RS21940.
- O2 + L-tryptophan -> CO2 + H2O + Indole-3-acetamide in the cytosol. Tryptophan 2-monooxygenase (EC 1.13.12.3), encoded by BCF_RS09775 or BCF_RS09315.
- O2 + L-tryptophan -> N-formyl-L-kynurenine in the cytosol. L-Tryptophan:Oxygen 2, 3-Oxidoreductase (Decyclizing) (EC 1.13.11.11, 1.13.11.52), encoded by (WP_000661967.1 or BCF_RS13220) or (BCF_RS13220 or WP_000661967.1).
- N-formyl-L-kynurenine + H2O -> L-kynurenine + Formate + H+ in the cytosol. N-Formyl-L-Kynurenine Amidohydrolase (EC 3.5.1.9), encoded by (BCF_RS02070 or BCF_RS13225) or WP_000858064.1.
- chorismate + Ammonium -> anthranilate + H2O + H+ + Pyruvate in the cytosol. anthranilate synthase 2 (EC 4.1.3.27), encoded by (BCF_RS06145 and BCF_RS06150) or BCF_RS11535.
- 5-(beta-Formylethyl)-4,6-dihydroxypicolinate + H2O + NADP+ <-> 5-(beta-Carboxyethyl)-4,6-dihydroxypicolinate + 2 H+ + NADPH in the cytosol. 5-(2-Formylethyl)-4,6-dihydroxypicolinate: NADP+ Oxidoreductase, encoded by BCF_RS11915 or BCF_RS18455 or WP_000414849.1 or WP_001290630.1.
- 5-(beta-Formylethyl)-4,6-dihydroxypicolinate + H2O + NAD+ <-> 5-(beta-Carboxyethyl)-4,6-dihydroxypicolinate + 2 H+ + NADH in the cytosol. 5-(2-Formylethyl)-4,6-dihydroxypicolinate: NAD+ Oxidoreductase, encoded by BCF_RS18455 or BCF_RS11915 or WP_000414849.1 or WP_001290630.1.
- H2O + 3-hydroxy-L-kynurenine -> 3-hydroxyanthranilate + L-alanine in the cytosol. 3-Hydroxy-L-Kynurenine Hydrolase (EC 3.7.1.3), encoded by BCF_RS13230 or WP_000276267.1.
- 3-hydroxyanthranilate + O2 -> cis,cis-2-amino-3-(3-oxoprop-1-enyl)but-2-enedioate + H+ in the cytosol. 3-Hydroxyanthranilate 3, 4-Dioxygenase (EC 1.13.11.6), encoded by (WP_000047733.1 or BCF_RS10030) or (BCF_RS10030 or WP_000047733.1).
- cis,cis-2-amino-3-(3-oxoprop-1-enyl)but-2-enedioate + H+ -> 2-aminomuconate 6-semialdehyde(1-) + CO2 in the cytosol. Picolinic Acid Decarboxylase (EC 4.1.1.45), encoded by WP_000108802.1.
- cis,cis-2-amino-3-(3-oxoprop-1-enyl)but-2-enedioate -> H2O + H+ + quinolinate(2-) in the cytosol. Quinolinate Synthase (Eukaryotic), encoded by WP_000047733.1 or BCF_RS10030.
- 2 3-hydroxyanthranilate + 4 O2 -> Cinnavalininate + 2 Hydrogen peroxide + 4 H+ + 2 superoxide in the cytosol. Catalase (EC 1.11.1.6), encoded by BCF_RS04365 or BCF_RS14520 or WP_000504376.1 or BCF_RS05740 or WP_001069157.1 or WP_000500345.1.
- 5-Methyltetrahydrofolate + Serotonin <-> 5-Methoxytryptamine + H+ + 5,6,7,8-Tetrahydrofolate in the cytosol. serotonin O-methyltransferase, encoded by WP_000444380.1 or BCF_RS06015.

Genes: WP_000047733.1, BCF_RS10030, BCF_RS26395, BCF_RS19615, BCF_RS17645, BCF_RS24775, WP_000552083.1, WP_000047981.1, WP_001077984.1, WP_001206335.1, WP_000259550.1, BCF_RS06155, WP_001067346.1, BCF_RS06145, BCF_RS06150, BCF_RS11535, BCF_RS11915, BCF_RS18455, WP_000414849.1, WP_001290630.1, BCF_RS02070, BCF_RS13225, WP_000858064.1, BCF_RS13230, WP_000276267.1, BCF_RS04365, BCF_RS14520, WP_000504376.1, BCF_RS05740, WP_001069157.1, WP_000500345.1, BCF_RS06160, BCF_RS09775, BCF_RS09315, WP_000108802.1, BCF_RS06165, WP_000444380.1, BCF_RS06015, WP_000661967.1, BCF_RS13220, BCF_RS06175, BCF_RS06170, BCF_RS21940